Propanoate metabolism in Streptococcus pneumoniae SPN994039
Subsystem of Path2Models BMID000000142193, a genome-scale metabolic model of Streptococcus pneumoniae SPN994039. It holds 5 reactions and 9 genes.
The model assigns no subsystems; reactions are grouped by the KEGG pathway of their KEGG reaction, so a group may be only a fragment of its pathway. Arrows are two-way because the pipeline did not curate directions.

- H(+) + malonyl-CoA(5-) + ADP + phosphate ⇌ acetyl-CoA(4-) + ATP + bicarbonate in the intracellular. Acetyl-CoA:carbon-dioxide ligase (ADP-forming) (EC 6.4.1.2), encoded by SPN994039_04040 or SPN994039_04060 or SPN994039_04070 or SPN994039_04080.
- ATP + propionate ⇌ propanoyl phosphate + ADP in the intracellular. ATP:propanoate phosphotransferase (EC 2.7.2.1, 2.7.2.15), encoded by SPN994039_17940.
- CoA + propanoyl phosphate ⇌ propionyl-CoA(4-) + phosphate in the intracellular. propanoyl-CoA:phosphate propanoyltransferase (EC 2.3.1.8, 2.3.1.n10), encoded by SPN994039_09990.
- formate + propionyl-CoA(4-) ⇌ CoA + 2-oxobutanoate in the intracellular. propanoyl-CoA:formate C-propanoyltransferase (EC 2.3.1.54), encoded by SPN994039_02680 or SPN994039_04360.
- H(+) + NADH(2-) + 2-oxobutanoate ⇌ 2-hydroxybutyrate + NAD(+) in the intracellular. 2-Hydroxybutyrate:NAD+ oxidoreductase (EC 1.1.1.27), encoded by SPN994039_10810.

Genes: SPN994039_04040, SPN994039_04060, SPN994039_04070, SPN994039_04080, SPN994039_09990, SPN994039_02680, SPN994039_04360, SPN994039_17940, SPN994039_10810